One subsystem of Path2Models BMID000000140803, a genome-scale metabolic model of Saprospira grandis (strain Lewin): 25 reactions and 22 genes.
The model assigns no subsystems; reactions are grouped by the KEGG pathway of their KEGG reaction, so a group may be only a fragment of its pathway. Arrows are two-way because the pipeline did not curate directions.

- H(+) + oxalatosuccinate(3-) ⇌ CO(2) + 2-oxoglutarate in the intracellular. oxalosuccinate carboxy-lyase (2-oxoglutarate-forming) (EC 1.1.1.41, 1.1.1.42, 4.1.1.-), encoded by SGRA_0715 or SGRA_2772. KEGG R00268.
- 2 H(+) + 2-oxoglutarate + Thiamine diphosphate ⇌ CO(2) + 3-Carboxy-1-hydroxypropyl-ThPP in the intracellular. R00621 (EC 1.2.4.2), encoded by SGRA_1865 or SGRA_0741 or SGRA_2666 or SGRA_3699 or SGRA_4094. KEGG R00621.
- [Dihydrolipoyllysine-residue succinyltransferase] S-succinyldihydrolipoyllysine + Thiamine diphosphate ⇌ 3-Carboxy-1-hydroxypropyl-ThPP + Enzyme N6-(lipoyl)lysine in the intracellular. R03316 (EC 1.2.4.2), encoded by SGRA_1865 or SGRA_0741 or SGRA_2666 or SGRA_3699 or SGRA_4094. KEGG R03316.
- H(+) + [Dihydrolipoyllysine-residue acetyltransferase] S-acetyldihydrolipoyllysine + Thiamine diphosphate ⇌ 2-Hydroxyethyl-ThPP + Enzyme N6-(lipoyl)lysine in the intracellular. R03270 (EC 1.2.4.1), encoded by SGRA_1304 or SGRA_2542 or SGRA_0741 or SGRA_3078 or SGRA_4094. KEGG R03270.
- H(+) + H(+) + pyruvate + Thiamine diphosphate ⇌ CO(2) + 2-Hydroxyethyl-ThPP in the intracellular. pyruvate:thiamin diphosphate acetaldehydetransferase (decarboxylating) (EC 1.2.4.1, 2.2.1.6, 4.1.1.1), encoded by SGRA_1304 or SGRA_2542 or SGRA_0741 or SGRA_3078 or SGRA_4094. KEGG R00014.
- CO(2) + ADP + phosphoenolpyruvate ⇌ ATP + oxaloacetate in the intracellular. ATP:oxaloacetate carboxy-lyase (transphosphorylating;phosphoenolpyruvate-forming) (EC 4.1.1.49), encoded by SGRA_0552. KEGG R00341.
- H2O + acetyl-CoA(4-) + oxaloacetate ⇌ H(+) + CoA + citrate in the intracellular. acetyl-CoA:oxaloacetate C-acetyltransferase (thioester-hydrolysing) (EC 2.3.3.1, 2.3.3.3, 4.1.3.7), encoded by SGRA_2463. KEGG R00351.
- H2O + cis-aconitate(3-) ⇌ citrate in the intracellular. citrate hydro-lyase (cis-aconitate-forming) (EC 4.2.1.3, 4.2.1.4), encoded by SGRA_3666. KEGG R01325.
- CoA + citrate + ATP ⇌ acetyl-CoA(4-) + oxaloacetate + ADP + phosphate in the intracellular. acetyl-CoA:oxaloacetate C-acetyltransferase [(pro-S)-carboxymethyl-forming, ADP-phosphorylating] (EC 2.3.3.8, 4.1.3.6), encoded by SGRA_2463. KEGG R00352.
- dihydrolipoylprotein + acetyl-CoA(4-) ⇌ CoA + [Dihydrolipoyllysine-residue acetyltransferase] S-acetyldihydrolipoyllysine in the intracellular. acetyl-CoA:enzyme N6-(dihydrolipoyl)lysine S-acetyltransferase (EC 2.3.1.12), encoded by SGRA_3078 or SGRA_0741 or SGRA_1304 or SGRA_2542 or SGRA_4094. KEGG R02569.
- H(+) + CO(2) + reduced ferredoxin + acetyl-CoA(4-) ⇌ CoA + oxidized ferredoxin + pyruvate in the intracellular. pyruvate:ferredoxin 2-oxidoreductase (CoA-acetylating) (EC 1.2.7.-, 1.2.7.1), encoded by SGRA_0741 or SGRA_1304 or SGRA_2542 or SGRA_3078 or SGRA_4094. KEGG R01196.
- 2 H(+) + CO(2) + 2 reduced ferredoxin + succinyl-CoA(5-) ⇌ CoA + 2 oxidized ferredoxin + 2-oxoglutarate in the intracellular. 2-oxoglutarate:ferredoxin oxidoreductase (decarboxylating) (EC 1.2.7.3), encoded by SGRA_0741 or SGRA_1865 or SGRA_2666 or SGRA_3699 or SGRA_4094. KEGG R01197.
- NAD(+) + isocitrate(3-) ⇌ NADH(2-) + CO(2) + 2-oxoglutarate in the intracellular. Isocitrate:NAD+ oxidoreductase (decarboxylating) (EC 1.1.1.286, 1.1.1.41), encoded by SGRA_0715 or SGRA_2772. KEGG R00709.
- H(+) + oxaloacetate + GTP ⇌ CO(2) + GDP(2-) + phosphoenolpyruvate in the intracellular. GTP:oxaloacetate carboxy-lyase (adding GTP;phosphoenolpyruvate-forming) (EC 4.1.1.32), encoded by SGRA_0552. KEGG R00431.
- H(+) + CO(2) + phosphoenolpyruvate + IDP ⇌ ITP(3-) + oxaloacetate in the intracellular. ITP:oxaloacetate carboxy-lyase (adding ITP; phosphoenolpyruvate-forming) (EC 4.1.1.32, 4.1.1.49), encoded by SGRA_0552. KEGG R00726.
- H(+) + phosphate + IDP + succinyl-CoA(5-) ⇌ CoA + succinate(2-) + ITP(3-) in the intracellular. Succinate:CoA ligase (IDP-forming) (EC 6.2.1.4), encoded by SGRA_2007 or SGRA_3687. KEGG R00727.
- ADP + phosphate + succinyl-CoA(5-) ⇌ CoA + succinate(2-) + ATP in the intracellular. Succinate:CoA ligase (ADP-forming) (EC 6.2.1.4, 6.2.1.5), encoded by SGRA_2007 or SGRA_3687. KEGG R00405.
- H(+) + CoA + succinate(2-) + GTP ⇌ GDP(2-) + phosphate + succinyl-CoA(5-) in the intracellular. Succinate:CoA ligase (GDP-forming) (EC 6.2.1.4), encoded by SGRA_2007 or SGRA_3687. KEGG R00432.
- dihydrolipoylprotein + succinyl-CoA(5-) ⇌ CoA + [Dihydrolipoyllysine-residue succinyltransferase] S-succinyldihydrolipoyllysine in the intracellular. succinyl-CoA:enzyme N6-(dihydrolipoyl)lysine S-succinyltransferase (EC 2.3.1.61), encoded by SGRA_2666 or SGRA_3699 or SGRA_0741 or SGRA_1865 or SGRA_4094. KEGG R02570.
- succinate(2-) + Ubiquinone ⇌ Ubiquinol + fumarate(2-) in the intracellular. Succinate:ubiquinone oxidoreductase (EC 1.3.5.1), encoded by SGRA_2254 or SGRA_2255 or SGRA_2256. KEGG R02164.
- H2O + fumarate(2-) ⇌ (S)-malate in the intracellular. (S)-malate hydro-lyase (fumarate-forming) (EC 4.2.1.2), encoded by SGRA_1618. KEGG R01082.
- H(+) + NADH(2-) + oxaloacetate ⇌ NAD(+) + (S)-malate in the intracellular. (S)-malate:NAD+ oxidoreductase (EC 1.1.1.299, 1.1.1.37, 1.1.1.38), encoded by SGRA_0963. KEGG R00342.
- H(+) + NADH(2-) + Enzyme N6-(lipoyl)lysine ⇌ dihydrolipoylprotein + NAD(+) in the intracellular. enzyme N6-(dihydrolipoyl)lysine:NAD+ oxidoreductase (EC 1.8.1.4), encoded by SGRA_0741 or SGRA_4094 or SGRA_1865 or SGRA_2666 or SGRA_3699 or SGRA_1936 or SGRA_p0032 or SGRA_1304 or SGRA_2542 or SGRA_3078. KEGG R07618.
- H(+) + oxalatosuccinate(3-) + NADPH ⇌ NADP(+) + isocitrate(3-) in the intracellular. Isocitrate:NADP+ oxidoreductase (EC 1.1.1.42), encoded by SGRA_0715 or SGRA_2772. KEGG R01899.
- H2O + cis-aconitate(3-) ⇌ isocitrate(3-) in the intracellular. isocitrate hydro-lyase (cis-aconitate-forming) (EC 4.2.1.3), encoded by SGRA_3666. KEGG R01900.

Subsystem: Citrate cycle (TCA cycle)